Biotin metabolism in Edwardsiella tarda ATCC 23685
Subsystem of AGORA 1.03 Edwardsiella tarda ATCC 23685, a genome-scale metabolic model of Edwardsiella tarda ATCC 23685. It holds 17 reactions and 11 genes.

- L-alanine + H+ + Pimeloyl-CoA ⇌ 8-Amino-7-oxononanoate + CO2 + CoA in the cytosol. 8-amino-7-oxononanoate synthase (EC 2.3.1.47), encoded by 500638.3.peg.1708 and 500638.3.peg.1709.
- 8-Amino-7-oxononanoate + S-Adenosyl-L-methionine ⇌ S-Adenosyl-4-methylthio-2-oxobutanoate + 7,8-Diaminononanoate in the cytosol. adenosylmethionine-8-amino-7-oxononanoate transaminase (EC 2.6.1.62), encoded by 500638.3.peg.1711.
- ATP + CO2 + 7,8-Diaminononanoate → ADP + Dethiobiotin + 3 H+ + phosphate in the cytosol. dethiobiotin synthase (EC 6.3.3.3), encoded by 500638.3.peg.1706 or 500638.3.peg.770.
- S-Adenosyl-L-methionine + Dethiobiotin + Sulfur → Biotin + 5-Deoxyadenosine + H+ + L-methionine in the cytosol. Biotin synthase (EC 2.8.1.6), encoded by 500638.3.peg.1710.
- L-alanine + H+ + Pimeloyl-ACP ⇌ 8-Amino-7-oxononanoate + acyl carrier protein + CO2 in the cytosol. 8-amino-7-oxononanoate synthase (pimeloyl-ACP) (EC 2.3.1.47), encoded by 500638.3.peg.1708 or 500638.3.peg.1709.
- Biotinyl-5-AMP + Diphosphate → ATP + Biotin + H+ in the cytosol. biotin-[acetyl-CoA-carboxylase] ligase, irreversible, encoded by 500638.3.peg.21.
- Holocarboxylase (biotin covalent bound to Lys residue of apoC) + ATP + Bicarbonate → ADP + Carboxybiotin-carboxyl-carrier protein + H+ + phosphate in the cytosol. biotin-carboxyl-carrier-protein:carbon-dioxide ligase (ADP-forming), encoded by 500638.3.peg.21 and 500638.3.peg.2695 and 500638.3.peg.2696.
- S-Adenosyl-L-methionine + Malonyl-CoA → S-Adenosyl-L-homocysteine + Malonyl-CoA methyl ester in the cytosol. Malonyl-CoA methyltransferase BioC, no gene assigned.
- H+ + Malonyl-[acyl-carrier protein] + Malonyl-CoA methyl ester → 3-ketoglutaryl-ACP methyl ester + CO2 + CoA in the cytosol. Malonyl-CoA condensation catalyzed by FabH, encoded by 500638.3.peg.1707.
- 3-ketoglutaryl-ACP methyl ester + H+ + NADPH → 3-hydroxyglutaryl-ACP methyl ester + NADP+ in the cytosol. 3-ketoacyl-ACP-reductase (FabG), encoded by 500638.3.peg.1707.
- 3-hydroxyglutaryl-ACP methyl ester → Enoylglutaryl-ACP methyl ester + H2O in the cytosol. 3-hydroxyacyl-ACP-dehydratase (FabZ), encoded by 500638.3.peg.1707.
- Enoylglutaryl-ACP methyl ester + H+ + NADPH → Glutaryl-ACP methyl ester + NADP+ in the cytosol. Enoyl-ACP-reductase (FabI), encoded by 500638.3.peg.1707.
- Glutaryl-ACP methyl ester + H+ + Malonyl-[acyl-carrier protein] → 3-ketopimeloyl-ACP methyl ester + acyl carrier protein + CO2 in the cytosol. Glutaryl-ACP condensation catalyzed by FabB or FabF, encoded by 500638.3.peg.1707.
- 3-ketopimeloyl-ACP methyl ester + H+ + NADPH → 3-hydroxypimeloyl-ACP methyl ester + NADP+ in the cytosol. 3-ketoacyl-ACP-reductase (FabG), encoded by 500638.3.peg.1707.
- 3-hydroxypimeloyl-ACP methyl ester → Enoylpimeloyl-ACP methyl ester + H2O in the cytosol. 3-hydroxyacyl-ACP-dehydratase (FabZ), encoded by 500638.3.peg.1707.
- Enoylpimeloyl-ACP methyl ester + H+ + NADPH → NADP+ + Pimeloyl-ACP methyl ester in the cytosol. Enoyl-ACP-reductase (FabI), encoded by 500638.3.peg.1707.
- H2O + Pimeloyl-ACP methyl ester → H+ + methanol + Pimeloyl-ACP in the cytosol. Cleavage of ester from pimeloyl-ACP methyl ester (BioH), encoded by 500638.3.peg.3120.

Genes: 500638.3.peg.1707, 500638.3.peg.1711, 500638.3.peg.1708, 500638.3.peg.1709, 500638.3.peg.21, 500638.3.peg.2695, 500638.3.peg.2696, 500638.3.peg.1710, 500638.3.peg.1706, 500638.3.peg.770, 500638.3.peg.3120